Folate biosynthesis in Starkeya novella (strain ATCC 8093 / DSM 506 / CCM 1077 / IAM 12100 / NBRC 12443 / NCIB 9113)
Subsystem of Path2Models BMID000000140370, a genome-scale metabolic model of Starkeya novella (strain ATCC 8093 / DSM 506 / CCM 1077 / IAM 12100 / NBRC 12443 / NCIB 9113). It holds 24 reactions and 26 genes.
The model assigns no subsystems; reactions are grouped by the KEGG pathway of their KEGG reaction, so a group may be only a fragment of its pathway. Arrows are two-way because the pipeline did not curate directions.

1. dihydrofolate:NAD+ oxidoreductase (MNXR14999_i), EC 1.5.1.3
   H(+) + NADH(2-) + folate ⇌ dihydrofolate(2-) + NAD(+)  (intracellular)
   Genes: Snov_3092 or Snov_3597

2. 5,6,7,8-tetrahydrofolate:NAD+ oxidoreductase (MNXR14705_i), EC 1.5.1.3
   H(+) + NADH(2-) + dihydrofolate(2-) ⇌ (6S)-5,6,7,8-tetrahydrofolate + NAD(+)  (intracellular)
   Genes: Snov_3092 or Snov_3597

3. 5,6,7,8-tetrahydrofolate:NAD+ oxidoreductase (MNXR14706_i), EC 1.5.1.3
   2 H(+) + 2 NADH(2-) + folate ⇌ (6S)-5,6,7,8-tetrahydrofolate + 2 NAD(+)  (intracellular)
   Genes: Snov_3092 or Snov_3597

4. 5,6,7,8-tetrahydrofolate:NADP+ oxidoreductase (MNXR1561_i), EC 1.5.1.3
   H(+) + dihydrofolate(2-) + NADPH ⇌ NADP(+) + (6S)-5,6,7,8-tetrahydrofolate  (intracellular)
   Genes: Snov_3092 or Snov_3597 or MetaCyc_GCS4_3640_MONOMER or MetaCyc_GCS4_3126_MONOMER

5. dihydrofolate:NADP+ oxidoreductase (MNXR2269_i), EC 1.5.1.3
   H(+) + NADPH + folate ⇌ dihydrofolate(2-) + NADP(+)  (intracellular)
   Genes: Snov_3092 or Snov_3597

6. 7,8-dihydropteroate:L-glutamate ligase (ADP-forming) (MNXR32670_i), EC 6.3.2.12, 6.3.2.17
   H(+) + dihydrofolate(2-) + ADP + phosphate ⇌ ATP + L-glutamate + 7,8-dihydropteroate  (intracellular)
   Genes: Snov_3922 or MetaCyc_GCS4_3971_MONOMER

7. 2-amino-4-hydroxy-6-hydroxymethyl-7,8-dihydropteridine-diphosphate:4-aminobenzoate 2-amino-4-hydroxydihydropteridine-6-methenyltransferase (MNXR55231_i), EC 2.5.1.15
   2-Amino-4-hydroxy-6-hydroxymethyl-7,8-dihydropteridine diphosphate + 4-aminobenzoate ⇌ diphosphate(3-) + 7,8-dihydropteroate  (intracellular)
   Genes: Snov_0656 or MetaCyc_GCS4_665_MONOMER

8. 2-amino-4-hydroxy-6-hydroxymethyl-7,8-dihydropteridine:4-aminobenzoate 2-amino-4-hydroxydihydropteridine-6-methenyltransferase (MNXR1587_i), EC 2.5.1.15
   H2O + 7,8-dihydropteroate ⇌ 4-aminobenzoate + 2-amino-6-(hydroxymethyl)-7,8-dihydropteridin-4-ol  (intracellular)
   Genes: Snov_0656

9. ATP:2-amino-4-hydroxy-6-hydroxymethyl-7,8-dihydropteridine 6'-pyrophosphotransferase (MNXR55638_i), EC 2.7.6.3
   H(+) + 2-Amino-4-hydroxy-6-hydroxymethyl-7,8-dihydropteridine diphosphate + AMP ⇌ ATP + 2-amino-6-(hydroxymethyl)-7,8-dihydropteridin-4-ol  (intracellular)
   Genes: Snov_0657 or MetaCyc_GCS4_666_MONOMER

10. 2-amino-4-hydroxy-6-(D-erythro-1,2,3-trihydroxypropyl)-7,8-dihydropteridine glycolaldehyde-lyase (MNXR1567_i), EC 4.1.2.25
   7,8-dihydroneopterin ⇌ glycolaldehyde + 2-amino-6-(hydroxymethyl)-7,8-dihydropteridin-4-ol  (intracellular)
   Genes: Snov_0744 or MetaCyc_GCS4_753_MONOMER

11. 4-amino-4-deoxychorismate pyruvate-lyase (MNXR467_i), EC 4.1.3.38
   H(+) + pyruvate + 4-aminobenzoate ⇌ 4-amino-4-deoxychorismate(1-)  (intracellular)
   Genes: MetaCyc_GCS4_1099_MONOMER

12. chorismate:L-glutamine aminotransferase (MNXR30623_i), EC 2.6.1.85
   chorismate(2-) + L-glutamine zwitterion ⇌ 4-amino-4-deoxychorismate(1-) + L-glutamate  (intracellular)
   Genes: Snov_2281 or MetaCyc_GCS4_465_MONOMER or MetaCyc_GCS4_1838_MONOMER or MetaCyc_GCS4_2312_MONOMER or MetaCyc_GCS4_3434_MONOMER

13. Tetrahydrofolyl-[Glu](n):L-glutamate gamma-ligase (ADP-forming) (MNXR36005_i), EC 6.3.2.17
   Tetrahydrofolyl-[Glu](n) + ATP + L-glutamate ⇌ Tetrahydrofolyl-[Glu](n) + ADP + phosphate  (intracellular)
   Genes: Snov_3922

14. Tetrahydrofolate:L-glutamate gamma-ligase (ADP-forming) (MNXR55940_i), EC 6.3.2.17
   ATP + (6S)-5,6,7,8-tetrahydrofolate + L-glutamate ⇌ a tetrahydrofolate-glutamate + ADP + phosphate  (intracellular)
   Genes: Snov_3922

15. GTP 8,9-lyase (cyclic pyranopterin monophosphate-forming) (MNXR61132_i), EC 4.1.99.18
   H2O + GTP ⇌ diphosphate(3-) + cyclic pyranopterin monophosphate hydrate  (intracellular)
   Genes: Snov_0893 or Snov_1287 or Snov_1818

16. R09395 (MNXR61133_i)
   cyclic pyranopterin monophosphate hydrate + 2 a sulfur acceptor ⇌ Molybdopterin  (intracellular)
   Genes: Snov_2453 or Snov_2454

17. R04638 (MNXR1717_i), EC 3.6.1.-, 3.6.1.n4
   H2O + 7,8-dihydroneopterin 3'-triphosphate(4-) ⇌ H(+) + diphosphate(3-) + 7,8-dihydroneopterin 3'-phosphate(2-)  (intracellular)

18. R04621 (MNXR1716_i), EC 3.6.1.-
   phosphate + 7,8-dihydroneopterin ⇌ 7,8-dihydroneopterin 3'-phosphate(2-) + H2O  (intracellular)

19. 5,6,7,8-tetrahydrofolate:NADP+ oxidoreductase (MNXR14707_i), EC 1.5.1.3
   2 H(+) + 2 NADPH + folate ⇌ 2 NADP(+) + (6S)-5,6,7,8-tetrahydrofolate  (intracellular)
   Genes: Snov_3092 or Snov_3597

20. 7-aminomethyl-7-carbaguanine:NADP+ oxidoreductase (MNXR8748_i), EC 1.7.1.13
   3 H(+) + 7-cyano-7-deazaguanine + 2 NADPH ⇌ 7-ammoniomethyl-7-deazaguanine + 2 NADP(+)  (intracellular)
   Genes: Snov_1801 or MetaCyc_GCS4_1824_MONOMER

21. 2-Amino-4-hydroxy-6-(erythro-1,2,3-trihydroxypropyl) dihydropteridine triphosphate hydrolase (MNXR59688_i), EC 3.5.4.16
   H(+) + H2O + 7,8-dihydroneopterin 3'-triphosphate(4-) ⇌ 2,5-Diamino-6-(5'-triphosphoryl-3',4'-trihydroxy-2'-oxopentyl)- amino-4-oxopyrimidine  (intracellular)
   Genes: Snov_2018

22. 2,5-Diaminopyrimidine nucleoside triphosphate mutase (MNXR59765_i), EC 3.5.4.16
   H(+) + triaminopyrimidine triphosphate ⇌ 2,5-Diamino-6-(5'-triphosphoryl-3',4'-trihydroxy-2'-oxopentyl)- amino-4-oxopyrimidine  (intracellular)
   Genes: Snov_2018

23. GTP 8,9-hydrolase (MNXR59148_i), EC 3.5.4.16
   H(+) + H2O + GTP ⇌ Formamidopyrimidine nucleoside triphosphate  (intracellular)
   Genes: Snov_2018

24. formamidopyrimidine nucleoside triphosphate amidohydrolase (MNXR59764_i), EC 3.5.4.16
   H2O + Formamidopyrimidine nucleoside triphosphate ⇌ 2 H(+) + formate + triaminopyrimidine triphosphate  (intracellular)
   Genes: Snov_2018

Genes: Snov_3092, Snov_3597, MetaCyc_GCS4_3640_MONOMER, MetaCyc_GCS4_3126_MONOMER, Snov_2281, MetaCyc_GCS4_465_MONOMER, MetaCyc_GCS4_1838_MONOMER, MetaCyc_GCS4_2312_MONOMER, MetaCyc_GCS4_3434_MONOMER, Snov_3922, MetaCyc_GCS4_3971_MONOMER, Snov_0656, MetaCyc_GCS4_665_MONOMER, Snov_0657, MetaCyc_GCS4_666_MONOMER, Snov_0744, MetaCyc_GCS4_753_MONOMER, Snov_2018, Snov_0893, Snov_1287, Snov_1818, Snov_2453, Snov_2454, Snov_1801, MetaCyc_GCS4_1824_MONOMER, MetaCyc_GCS4_1099_MONOMER